m9-EX_glc_e:3.72-EX_glcn_e:3.72Context_Model (extrevaro/e-merlin): Phenylalanine, tyrosine and tryptophan biosynthesis
Organism: Pseudomonas putida KT2440
11 reactions and 15 genes.
The model file names no subsystems; reactions are grouped by the subsystem or pathway that their identifiers have in BiGG, VMH, KEGG or MetaCyc, so a group may be only a fragment of its pathway.

reaction | equation | compartment | EC | gene rule | PMID
Anthranilate synthase 2 | Chorismate + Ammonium → Anthranilate + H+ + H2O + Pyruvate | cytosol | 4.1.3.27 | PP_0417 and PP_0420 | -
Prephenate transaminase | L-Glutamate + H+ + Prephenate ⇌ L-Arogenate + 2-Oxoglutarate | cytosol | - | PP_1972 or PP_3590 | -
L-Arogenate hydro-lyase | L-Arogenate → CO2 + H2O + L-Phenylalanine | cytosol | 4.2.1.51, 4.2.1.91 | PP_1769 | -
Phosphoribosylanthranilate isomerase (irreversible) | N-(5-Phospho-D-ribosyl)anthranilate → 1-(2-Carboxyphenylamino)-1-deoxy-D-ribulose 5-phosphate | cytosol | 5.3.1.24 | PP_1995 | -
3-phosphoshikimate 1-carboxyvinyltransferase | Phosphoenolpyruvate + Shikimate 5-phosphate ⇌ 5-O-(1-Carboxyvinyl)-3-phosphoshikimate + Phosphate | cytosol | 2.5.1.19 | PP_1770 | -
Quinate dehydrogenase  pyrroloquinoline quinone | Pyrroloquinoline-quinone + Quinate → 3-Dehydroquinate + Reduced pyrroloquinoline-quinone | cytosol | 1.1.5.8, 1.1.99.25 | PP_3569 | -
3-dehydroquinate dehydratase, irreversible | 3-Dehydroquinate ⇌ 3-Dehydroshikimate + H2O | cytosol | 4.2.1.10 | PP_0560 or PP_2407 or PP_3003 | -
Quinate dehydrogenase  NADP | NADP+ + Quinate ⇌ 3-Dehydroquinate + H+ + NADPH | cytosol | - | PP_2406 or PP_3002 | -
3-dehydroquinate dehydratase, irreversible | 3-Dehydroquinate → 3-Dehydroshikimate + H2O | cytosol | 4.2.1.10 | PP_0560 or PP_2407 or PP_3003 | -
Tryptophan synthase (indoleglycerol phosphate) | C'-(3-Indolyl)-glycerol 3-phosphate + L-Serine → Glyceraldehyde 3-phosphate + H2O + L-Tryptophan | cytosol | 4.2.1.20 | PP_0082 and PP_0083 | -
Phosphoribosylanthranilate isomerase (irreversible) | N-(5-Phospho-D-ribosyl)anthranilate → 1-(2-Carboxyphenylamino)-1-deoxy-D-ribulose 5-phosphate | cytosol | 5.3.1.24 | PP_1995 | -

Genes: PP_0417, PP_0420, PP_1769, PP_0560, PP_2407, PP_3003, PP_1972, PP_3590, PP_1995, PP_1770, PP_3569, PP_2406, PP_3002, PP_0082, PP_0083